Path2Models BMID000000141197: Tetracycline biosynthesis
Organism: Asticcacaulis excentricus (strain ATCC 15261 / DSM 4724 / VKM B-1370 / CB 48)
1 reaction and 4 genes.
The model assigns no subsystems; reactions are grouped by the KEGG pathway of their KEGG reaction, so a group may be only a fragment of its pathway. Arrows are two-way because the pipeline did not curate directions.

1. Acetyl-CoA:carbon-dioxide ligase (ADP-forming) (MNXR358_i), EC 6.4.1.2
   H(+) + malonyl-CoA(5-) + ADP + phosphate ⇌ acetyl-CoA(4-) + ATP + bicarbonate  (intracellular)
   Genes: Astex_2358 or Astex_3006 or Astex_3007 or Astex_3454

Genes: Astex_2358, Astex_3006, Astex_3007, Astex_3454